One subsystem of AGORA2 Escherichia coli 2845350, a genome-scale metabolic model of Escherichia coli 2845350, version 2.01: 15 reactions and 21 genes.

- 5-amino-1-(5-phospho-D-ribosyl)imidazole + H2O => 4-Amino-5-hydroxymethyl-2-methylpyrimidine + glycolaldehyde + 0.5 O2 + phosphate in the cytosol. 4-amino-5-hydroxymethyl-2-methylpyrimidine synthetase, encoded by EC2845350_RS23075.
- 4-Amino-5-hydroxymethyl-2-methylpyrimidine + ATP => 4-Amino-2-methyl-5-phosphomethylpyrimidine + ADP + H+ in the cytosol. hydroxymethylpyrimidine kinase (ATP) (EC 2.7.1.49), encoded by EC2845350_RS12895.
- 4-Amino-2-methyl-5-phosphomethylpyrimidine + ATP => 2-Methyl-4-amino-5-hydroxymethylpyrimidine diphosphate + ADP in the cytosol. phosphomethylpyrimidine kinase (EC 2.7.4.7), encoded by 1116124.3.2502_18.peg.
- 2-Methyl-4-amino-5-hydroxymethylpyrimidine diphosphate + 4-Methyl-5-(2-phosphoethyl)-thiazole + H+ => Diphosphate + Thiamin monophosphate in the cytosol. thiamine-phosphate diphosphorylase (EC 2.5.1.3), encoded by EC2845350_RS23070.
- H2O + Thiamin monophosphate => phosphate + Thiamin in the cytosol. Thiamin Phosphatase (EC 3.1.3.1, 3.1.3.100, 3.1.3.2), no gene assigned.
- ATP + Thiamin => ADP + H+ + Thiamin monophosphate in the cytosol. thiamine kinase (EC 2.7.1.89), encoded by WP_001116592.1 or EC2845350_RS07275.
- ATP + Thiamin monophosphate => ADP + Thiamine diphosphate in the cytosol. thiamine-phosphate kinase (EC 2.7.4.16), encoded by EC2845350_RS02890 or WP_000742109.1.
- 2-Methyl-4-amino-5-hydroxymethylpyrimidine diphosphate + 4-Methyl-5-[2-(phosphonooxy)ethyl]-1,3-thiazole-2-carboxylate + 2 H+ <=> CO2 + Diphosphate + Thiamin monophosphate in the cytosol. Thiamine-phosphate diphosphorylase, encoded by 1116124.3.4508_5.peg.
- H2O + Thiamin => 4-Amino-5-hydroxymethyl-2-methylpyrimidine + 4-Methyl-5-(2-hydroxyethyl)-thiazole + H+ in the cytosol. thiaminase (EC 3.5.99.2), encoded by EC2845350_RS04420 or WP_001237072.1 or WP_001401364.1.
- 4-Methyl-5-(2-hydroxyethyl)-thiazole + ATP => 4-Methyl-5-(2-phosphoethyl)-thiazole + ADP + H+ in the cytosol. hydroxyethylthiazole kinase (EC 2.7.1.50), encoded by EC2845350_RS12900 or WP_024169992.1.
- 5-amino-1-(5-phospho-D-ribosyl)imidazole + H2O + NAD+ => 4-Amino-2-methyl-5-phosphomethylpyrimidine + 2 Formate + 3 H+ + NADH in the cytosol. 4-amino-2-methyl-5-phosphomethylpyrimidine synthetase, no gene assigned.
- 5-amino-1-(5-phospho-D-ribosyl)imidazole + S-Adenosyl-L-methionine => 4-Amino-2-methyl-5-phosphomethylpyrimidine + carbon monoxide + 5-Deoxyadenosine + Formate + 2 H+ + L-methionine in the cytosol. 4-amino-2-methyl-5-phosphomethylpyrimidine synthetase, encoded by 1116124.3.4509_16.peg.
- Adenylyl-[ThiS protein] + S-sulfanylcysteine-[IscS protein] + NADPH <=> AMP + HS-[IscS protein] + NADP+ + Thiocarboxy-[ThiS protein] in the cytosol. tRNA uracil 4-sulfurtransferase, encoded by 1116124.3.566_21.peg.
- 1-deoxy-D-xylulose 5-phosphate + Iminoglycine + Thiocarboxy-[ThiS protein] <=> 2-[(2R,5Z)-2-Carboxy-4-methylthiazol-5(2H)-ylidene]ethyl phosphate + 2 H2O + H+ + [ThiS protein] in the cytosol. Thiazole synthase, encoded by 1116124.3.4505.peg.
- ATP + L-cysteine + 1-deoxy-D-xylulose 5-phosphate + L-tyrosine => 4-Hydroxy-benzyl alcohol + 4-Methyl-5-(2-phosphoethyl)-thiazole + L-alanine + AMP + CO2 + H2O + H+ + Diphosphate in the cytosol. thiazole phosphate synthesis, encoded by EC2845350_RS23060 and unknown gene and WP_000144564.1 and EC2845350_RS23065 and EC2845350_RS23055 and unknown gene.

Genes: EC2845350_RS23075, 1116124.3.4509_16.peg, 1116124.3.4505.peg, EC2845350_RS12900, WP_024169992.1, EC2845350_RS12895, 1116124.3.2502_18.peg, 1116124.3.566_21.peg, EC2845350_RS23060, WP_000144564.1, EC2845350_RS23065, EC2845350_RS23055, WP_001116592.1, EC2845350_RS07275, EC2845350_RS04420, WP_001237072.1, WP_001401364.1, EC2845350_RS02890, WP_000742109.1, EC2845350_RS23070, 1116124.3.4508_5.peg

Subsystem: Thiamine metabolism